JX_bin_5_pep (JianfengLiu1/Biohydrogen_GEMs_iMeta): Murein Biosynthesis
Organism: an organism or community that the file does not name
12 reactions and 5 genes.
The model file names no subsystems; reactions are grouped by the subsystem or pathway that their identifiers have in BiGG, VMH, KEGG or MetaCyc, so a group may be only a fragment of its pathway.

1. Murein D,D-carboxypeptidase (murein5p3p) (periplasm) (MDDCP5pp), EC 3.4.16.4
   H2O + Two linked disacharide pentapeptide and tripeptide murein units (uncrosslinked, middle of chain) → D-Alanine + Two linked disacharide tetrapeptide and tripeptide murein units (uncrosslinked, middle of chain)  (periplasm)
   Genes: JX_bin_5_GM002028

2. Murein polymerizing transglycosylase (MPTG)
   2 Undecaprenyl-diphospho-N-acetylmuramoyl-(N-acetylglucosamine)-L-ala-D-glu-meso-2,6-diaminopimeloyl-D-ala-D-ala [cytosol] → 2 H+ [cytosol] + Two linked disacharide pentapeptide murein units (uncrosslinked, middle of chain) [periplasm] + 2 Undecaprenyl diphosphate [cytosol]
   Genes: JX_bin_5_GM001354 or JX_bin_5_GM001940 or JX_bin_5_GM001945

3. Murein crosslinking transpeptidase 1A:(A2pm->D-ala) (periplasm) (MCTP1App)
   Two linked disacharide pentapeptide murein units (uncrosslinked, middle of chain) → D-Alanine + Two disacharide linked murein units, pentapeptide crosslinked tetrapeptide (A2pm->D-ala) (middle of chain)  (periplasm)
   Genes: JX_bin_5_GM000377

4. Murein D,D-carboxypeptidase (murein5px4p) (periplasm) (MDDCP1pp), EC 3.4.16.4
   H2O + Two disacharide linked murein units, pentapeptide crosslinked tetrapeptide (A2pm->D-ala) (middle of chain) → D-Alanine + Two disacharide linked murein units, tetrapeptide corsslinked tetrapeptide (A2pm->D-ala) (middle of chain)  (periplasm)
   Genes: JX_bin_5_GM002028

5. Murein crosslinking transpeptidase 1B:(A2pm->A2pm) (periplasm) (MCTP1Bpp)
   Two linked disacharide pentapeptide murein units (uncrosslinked, middle of chain) → D-Alanyl-D-alanine + Two disacharide linked murein units, pentapeptide corsslinked tripeptide (A2pm->A2pm) (middle of chain)  (periplasm)
   Genes: JX_bin_5_GM000377

6. Murein L,D-carboxypeptidase (murein5px3p) (periplasm) (MLDCP3App), EC 3.4.17.13
   H2O + Two disacharide linked murein units, pentapeptide corsslinked tripeptide (A2pm->A2pm) (middle of chain) → D-Alanyl-D-alanine + Two disacharide linked murein units, tripeptide crosslinked tripeptide (A2pm->A2pm) (middle of chain)  (periplasm)

7. Murein D,D-carboxypeptidase (murein5p5p) (periplasm) (MDDCP3pp), EC 3.4.16.4
   H2O + Two linked disacharide pentapeptide murein units (uncrosslinked, middle of chain) → D-Alanine + Two linked disacharide pentapeptide and tetrapeptide murein units (uncrosslinked, middle of chain)  (periplasm)
   Genes: JX_bin_5_GM002028

8. Murein D,D-carboxypeptidase (murein5p4p) (periplasm) (MDDCP4pp), EC 3.4.16.4
   H2O + Two linked disacharide pentapeptide and tetrapeptide murein units (uncrosslinked, middle of chain) → D-Alanine + Two linked disacharide tetrapeptide murein units (uncrosslinked, middle of chain)  (periplasm)
   Genes: JX_bin_5_GM002028

9. Murein L,D-carboxypeptidase (murein4p4p) (periplasm) (MLDCP1Bpp), EC 3.4.17.13
   H2O + Two linked disacharide tetrapeptide murein units (uncrosslinked, middle of chain) → D-Alanine + Two linked disacharide tetrapeptide and tripeptide murein units (uncrosslinked, middle of chain)  (periplasm)

10. Murein polymerizing transglycosylase 2 (three linked units) (MPTG2)
   Two linked disacharide pentapeptide murein units (uncrosslinked, middle of chain) [periplasm] + Undecaprenyl-diphospho-N-acetylmuramoyl-(N-acetylglucosamine)-L-ala-D-glu-meso-2,6-diaminopimeloyl-D-ala-D-ala [cytosol] → H+ [cytosol] + Three linked disacharide pentapeptide murein units (uncrosslinked, middle of chain) [periplasm] + Undecaprenyl diphosphate [cytosol]
   Genes: JX_bin_5_GM001940

11. Murein crosslinking transpeptidase 1A:(A2pm->D-ala) (periplasm) (MCTP2App)
   Three linked disacharide pentapeptide murein units (uncrosslinked, middle of chain) → 2 D-Alanine + Three disacharide linked murein units (pentapeptide crosslinked tetrapeptide (A2pm->D-ala) tetrapeptide corsslinked tetrapeptide (A2pm->D-ala)) (middle of chain)  (periplasm)
   Genes: JX_bin_5_GM000377

12. Murein D,D-carboxypeptidase (murein5px4px4p) (periplasm) (MDDCP2pp), EC 3.4.16.4
   H2O + Three disacharide linked murein units (pentapeptide crosslinked tetrapeptide (A2pm->D-ala) tetrapeptide corsslinked tetrapeptide (A2pm->D-ala)) (middle of chain) → D-Alanine + Three disacharide linked murein units (tetrapeptide crosslinked tetrapeptide (A2pm->D-ala) & tetrapeptide corsslinked tetrapeptide (A2pm->D-ala)) (middle of chain)  (periplasm)
   Genes: JX_bin_5_GM002028